Lactobacillus plantarum strain NRCC1 (Tjmoutinho/Lactobacillus): Ubiquinone and other terpenoid-quinone biosynthesis
Organism: Lactiplantibacillus plantarum
7 reactions and 9 genes.
The model file names no subsystems; reactions are grouped by the subsystem or pathway that their identifiers have in BiGG, VMH, KEGG or MetaCyc, so a group may be only a fragment of its pathway.

reaction | equation | compartment | EC | gene rule | PMID
rxn00527_c: L-Tyrosine:2-oxoglutarate aminotransferase | 2-Oxoglutarate + L-Tyrosine <=> L-Glutamate + p-hydroxyphenylpyruvate | cytosol | 2.6.1.1, 2.6.1.5, 2.6.1.57 | (1590_._263_._peg_._1007 or 1590_._263_._peg_._1112 or 1590_._263_._peg_._1114 or 1590_._263_._peg_._1115 or 1590_._263_._peg_._1411 or 1590_._263_._peg_._2175 or 1590_._263_._peg_._2176 or 1590_._263_._peg_._715) or 1590_._263_._peg_._2065 | -
rxn03397_c | S-Adenosyl-L-methionine + 2-Octaprenyl-6-methoxy-1,4-benzoquinone => S-Adenosyl-homocysteine + H+ + 2-Octaprenyl-3-methyl-6-methoxy-1,4-benzoquinone | cytosol | 2.1.1.201 | - | -
rxn04139_c: 2-Octaprenyl-3-methyl-6-methoxy-1,4-benzoquinone ,NADPH2:oxygen oxidoreductase | NADPH + O2 + H+ + 2-Octaprenyl-3-methyl-6-methoxy-1,4-benzoquinone => H2O + NADP + 2-Octaprenyl-3-methyl-5-hydroxy-6-methoxy-1,4-benzoquinone | cytosol | 1.14.13.- | - | -
rxn11946_c: 3-demethylubiquinone-9 3-o-methyltransferase | S-Adenosyl-L-methionine + 2-Octaprenyl-3-methyl-5-hydroxy-6-methoxy-1,4-benzoquinone => S-Adenosyl-homocysteine + H+ + Ubiquinone-8 | cytosol | 2.1.1.64 | - | -
rxn03395_c: S-adenosyl-L-methionine:3-(all-trans-octaprenyl)benzene-1,2-diol 2-O-methyltransferase | S-Adenosyl-L-methionine + 2-Octaprenyl-6-hydroxyphenol => S-Adenosyl-homocysteine + H+ + 2-Octaprenyl-6-methoxyphenol | cytosol | 2.1.1.222 | - | -
rxn03893_c: all-trans-octaprenyl-diphosphate:4-hydroxybenzoate 3-octaprenyltransferase | 4-Hydroxybenzoate + Farnesylfarnesylgeraniol => PPi + H+ + 3-Octaprenyl-4-hydroxybenzoate | cytosol | 2.5.1.-, 2.5.1.39 | - | -
rxn03393_c: 3-octaprenyl-4-hydroxybenzoate carboxy-lyase | H+ + 3-Octaprenyl-4-hydroxybenzoate => CO2 + 2-Octaprenylphenol | cytosol | 4.1.1.- | - | -